# Cardiolipin Biosynthesis CL(18:2(9Z,12Z)/18:4(6Z,9Z,12Z,15Z)/22:6(4Z,7Z,10Z,13Z,16Z,19Z)/20:4(5Z,8Z,11Z,14Z)) (SMP0217914)

Organism: Homo sapiens
Category: Metabolite Pathway / Metabolic

## Description
Cardiolipin (CL) is an important component of the inner mitochondrial membrane where it constitutes about 20% of the total lipid composition. It is essential for the optimal function of numerous enzymes that are involved in mitochondrial energy metabolism (Wikipedia). Cardiolipin biosynthesis occurs mainly in the mitochondria, but there also exists an alternative synthesis route for CDP-diacylglycerol that takes place in the endoplasmic reticulum. This second route may supplement this pathway. All membrane-localized enzymes are coloured dark green in the image. First, dihydroxyacetone phosphate (or glycerone phosphate) from glycolysis is used by the cytosolic enzyme glycerol-3-phosphate dehydrogenase [NAD(+)] to synthesize sn-glycerol 3-phosphate. Second, the mitochondrial outer membrane enzyme glycerol-3-phosphate acyltransferase esterifies an acyl-group to the sn-1 position of sn-glycerol 3-phosphate to form 1-acyl-sn-glycerol 3-phosphate (lysophosphatidic acid or LPA). Third, the enzyme 1-acyl-sn-glycerol-3-phosphate acyltransferase converts LPA into phosphatidic acid (PA or 1,2-diacyl-sn-glycerol 3-phosphate) by esterifying an acyl-group to the sn-2 position of the glycerol backbone. PA is then transferred to the inner mitochondrial membrane to continue cardiolipin synthesis. Fourth, magnesium-dependent phosphatidate cytidylyltransferase catalyzes the conversion of PA into CDP-diacylglycerol. Fifth, CDP-diacylglycerol--glycerol-3-phosphate 3-phosphatidyltransferase synthesizes phosphatidylglycerophosphate (PGP). Sixth, phosphatidylglycerophosphatase and protein-tyrosine phosphatase dephosphorylates PGP to form phosphatidylglycerol (PG). Last, cardiolipin synthase catalyzes the synthesis of cardiolipin by transferring a phosphatidyl group from a second CDP-diacylglycerol to PG. It requires a divalent metal cation cofactor.

## References
PMID 16678169, PMID 21173190, PMID 22409430, PMID 18238778, PMID 16460752, PMID 24549054, PMID 7772607, PMID 14702039, PMID 17974005